blankName (saracardoso/Metabolic_Models): Transport reactions (part 17 of 20)
Organism: Homo sapiens
4034 reactions and 586 genes.

3347. Transport of Isobutyrylglycine into Cytosol
   isobutyrylglycine [mitochondria] → isobutyrylglycine [cytosol]
   Evidence: PMID 20836999 Closed in the default model.

3348. Transport of Isobutyrylglycine into Extracellular Space, EC 3.1.2.2
   isobutyrylglycine [cytosol] → isobutyrylglycine [extracellular]
   Evidence: PMID 20836999 Closed in the default model.

3349. Transport of N-Acetyl-L-Cysteine into Cytosol
   N-acetyl-L-cysteine [mitochondria] ⇌ N-acetyl-L-cysteine [cytosol]

3350. Transport of N-Acetyl-L-Cysteine into Extracellular Space
   N-acetyl-L-cysteine [cytosol] ⇌ N-acetyl-L-cysteine [extracellular]

3351. Transport of Trans-4-Coumarate, Mitochondrial
   4-coumarate [mitochondria] → 4-coumarate [cytosol] Closed in the default model.

3352. Transport of 4-Hydroxybenzoate, Extracellular Space
   4-hydroxybenzoate [cytosol] → 4-hydroxybenzoate [extracellular]

3353. Transport of Succinic Semialdehyde, Mitochondrial
   succinate semialdehyde [mitochondria] → succinate semialdehyde [cytosol] Closed in the default model.

3354. Transport of Succinic Semialdehyde, Extracellular Space, EC 3.1.2.2
   succinate semialdehyde [cytosol] → succinate semialdehyde [extracellular] Closed in the default model.

3355. Transport of 15(R)-HEPE, Endoplasmatic Reticulum, Active Transport
   15(R)-HEPE [endoplasmic reticulum] + ATP [endoplasmic reticulum] + H2O [endoplasmic reticulum] → 15(R)-HEPE [cytosol] + ADP [endoplasmic reticulum] + H+ [endoplasmic reticulum] + Pi [endoplasmic reticulum]
   Evidence: PMID 24653705, 9831619, 5555776, 23104810 Closed in the default model.

3356. Transport of 15(R)-HEPE, Extracellular Space, Active Transport, EC 3.1.2.2
   15(R)-HEPE [cytosol] + ATP [cytosol] + H2O [cytosol] → ADP [cytosol] + H+ [cytosol] + Pi [cytosol] + 15(R)-HEPE [extracellular]
   Evidence: PMID 24653705, 9831619, 5555776, 23104810

3357. Transport of Succinic Semialdehyde, Mitochondrial
   ecgonine-methyl ester [endoplasmic reticulum] ⇌ ecgonine-methyl ester [cytosol]

3358. Transport of Succinic Semialdehyde, Extracellular Space
   ecgonine-methyl ester [cytosol] ⇌ ecgonine-methyl ester [extracellular]

3359. Transport of 12 Hydroxy Arachidonic Acid, Endoplasmatic Reticulum, Active Transport
   12-hydroxy-arachidonate [endoplasmic reticulum] + ATP [endoplasmic reticulum] + H2O [endoplasmic reticulum] → ADP [endoplasmic reticulum] + H+ [endoplasmic reticulum] + Pi [endoplasmic reticulum] + 12-hydroxy-arachidonate [cytosol]
   Evidence: PMID 9831619, 5555776, 23104810

3360. Transport of 12 Hydroxy Arachidonic Acid, Extracellular Space, Active Transport
   ATP [cytosol] + H2O [cytosol] + 12-hydroxy-arachidonate [cytosol] → ADP [cytosol] + H+ [cytosol] + Pi [cytosol] + 12-hydroxy-arachidonate [extracellular]
   Evidence: PMID 9831619, 5555776, 23104810

3361. Transport of 18 Hydroxy Arachidonic Acid, Endoplasmatic Reticulum, Active Transport
   18-hydroxy-arachidonate [endoplasmic reticulum] + ATP [endoplasmic reticulum] + H2O [endoplasmic reticulum] → ADP [endoplasmic reticulum] + H+ [endoplasmic reticulum] + Pi [endoplasmic reticulum] + 18-hydroxy-arachidonate [cytosol]
   Evidence: PMID 9831619, 5555776, 23104810

3362. Transport of 18 Hydroxy Arachidonic Acid, Extracellular Space, Active Transport
   ATP [cytosol] + H2O [cytosol] + 18-hydroxy-arachidonate [cytosol] → ADP [cytosol] + H+ [cytosol] + Pi [cytosol] + 18-hydroxy-arachidonate [extracellular]
   Evidence: PMID 9831619, 5555776, 23104810

3363. Transport of Squalene, Endoplasmatic Reticulum, within Chylomicron
   squalene [endoplasmic reticulum] → squalene [cytosol]
   Evidence: PMID 10998465 Closed in the default model.

3364. Transport of Squalene, Extracellular Space, within Chylomicron
   squalene [cytosol] → squalene [extracellular]
   Evidence: PMID 10998465

3365. Transport of 5-Guanidino-2-Oxopentanoic Acid, Peroxisomal
   5-guanidino-2-oxopentanoate [peroxisome] ⇌ 5-guanidino-2-oxopentanoate [cytosol]

3366. Transport of 5-Guanidino-2-Oxopentanoic Acid, Extracellular
   5-guanidino-2-oxopentanoate [cytosol] ⇌ 5-guanidino-2-oxopentanoate [extracellular]

3367. Transport of 3Beta-Hydroxyandrost-5-En-17-One
   ATP [cytosol] + dehydroepiandrosterone [cytosol] + H2O [cytosol] → ADP [cytosol] + H+ [cytosol] + Pi [cytosol] + dehydroepiandrosterone [extracellular]
   Evidence: PMID 15448171

3368. Transport of 16Alpha-Hydroxydehydroepiandrosterone, Endoplasmatic Reticulum
   16alpha-hydroxydehydroepiandrosterone [endoplasmic reticulum] + ATP [cytosol] + H2O [cytosol] → ADP [cytosol] + H+ [cytosol] + Pi [cytosol] + 16alpha-hydroxydehydroepiandrosterone [cytosol]
   Evidence: PMID 15290871

3369. Transport of 16Alpha-Hydroxydehydroepiandrosterone, Extracellular
   ATP [cytosol] + H2O [cytosol] + 16alpha-hydroxydehydroepiandrosterone [cytosol] → ADP [cytosol] + H+ [cytosol] + Pi [cytosol] + 16alpha-hydroxydehydroepiandrosterone [extracellular]
   Genes: ABCB1
   Evidence: PMID 15290871

3370. Transport of 5Alpha-Androstane-3, 17-Dione, Endoplasmatic Reticulum
   5alpha-androstane-3,17-dione [endoplasmic reticulum] + ATP [cytosol] + H2O [cytosol] → 5alpha-androstane-3,17-dione [cytosol] + ADP [cytosol] + H+ [cytosol] + Pi [cytosol]
   Evidence: PMID 15290871 Closed in the default model.

3371. Transport of 5Alpha-Androstane-3, 17-Dione, Extracellular
   5alpha-androstane-3,17-dione [cytosol] + ATP [cytosol] + H2O [cytosol] → ADP [cytosol] + H+ [cytosol] + Pi [cytosol] + 5alpha-androstane-3,17-dione [extracellular]
   Genes: ABCB1
   Evidence: PMID 15290871

3372. Transport of Estrone, Extracellular
   ATP [cytosol] + estrone [cytosol] + H2O [cytosol] → ADP [cytosol] + H+ [cytosol] + Pi [cytosol] + estrone [extracellular]
   Evidence: PMID 15290871, 11105986

3373. Transport of 2-Hydroxyestrone, Extracellular
   2-hydroxyestrone [cytosol] + ATP [cytosol] + H2O [cytosol] → ADP [cytosol] + H+ [cytosol] + Pi [cytosol] + 2-hydroxyestrone [extracellular]
   Evidence: PMID 15290871, 11105986

3374. Transport of Cholesterol-Ester-Palm, Endoplasmatic Reticulum, within Lipoproteins
   cholesterol-ester-palm [endoplasmic reticulum] → cholesterol-ester-palm [cytosol]
   Evidence: PMID 10998465 Closed in the default model.

3375. Transport of Cholesterol-Ester-Palm, Extracellular Space, within Lipoproteins
   cholesterol-ester-palm [cytosol] → cholesterol-ester-palm [extracellular]
   Evidence: PMID 10998465 Closed in the default model.

3376. Transport of (24S)-24-Hydroxycholesterol, Endoplasmatic Reticulum, within Lipoproteins
   24-hydroxycholesterol [endoplasmic reticulum] → 24-hydroxycholesterol [cytosol]
   Evidence: PMID 10998465 Closed in the default model.

3377. Transport of (24S)-24-Hydroxycholesterol, Extracellular Space, within Lipoproteins
   24-hydroxycholesterol [cytosol] → 24-hydroxycholesterol [extracellular]
   Evidence: PMID 10998465

3378. Transport of 25-Hydroxycholesterol, Endoplasmatic Reticulum, within Lipoproteins
   25-hydroxycholesterol [endoplasmic reticulum] → 25-hydroxycholesterol [cytosol]
   Evidence: PMID 10998465

3379. Transport of 25-Hydroxycholesterol, Extracellular Space, within Lipoproteins
   25-hydroxycholesterol [cytosol] → 25-hydroxycholesterol [extracellular]
   Evidence: PMID 10998465

3380. Transport of Desmosterol, Endoplasmatic Reticulum, within Lipoproteins
   desmosterol [endoplasmic reticulum] → desmosterol [cytosol]
   Evidence: PMID 10998465 Closed in the default model.

3381. Transport of Desmosterol, Extracellular Space, within Lipoproteins
   desmosterol [cytosol] → desmosterol [extracellular]
   Evidence: PMID 10998465

3382. Transport of 3-Iodo-L-Tyrosine
   3-iodo-L-tyrosine [cytosol] + Na+ [extracellular] ⇌ Na+ [cytosol] + 3-iodo-L-tyrosine [extracellular]

3383. Transport of 3, 5-Diiodo-L-Tyrosine
   3,5-diiodo-L-tyrosine [cytosol] + Na+ [extracellular] ⇌ Na+ [cytosol] + 3,5-diiodo-L-tyrosine [extracellular]

3384. Transport of 13-Cis-Retinoate
   13-cis-retinoate [cytosol] ⇌ 13-cis-retinoate [extracellular]

3385. Transport of 9-Cis-Retinoate
   9-cis-retinoate [cytosol] ⇌ 9-cis-retinoate [extracellular]

3386. 2, 5-Dihydroxybenzoate Diffusion, Cytosol
   2,5-dihydroxybenzoate [cytosol] ⇌ 2,5-dihydroxybenzoate [extracellular]

3387. Formyl-N-Acetyl-5-Methoxykynurenamine Diffusion, Cytosol
   formyl-N-acetyl-5-methoxykynurenamine [cytosol] ⇌ formyl-N-acetyl-5-methoxykynurenamine [extracellular]

3388. Peroxynitrite Diffusion, Cytosol
   peroxynitrite [cytosol] ⇌ peroxynitrite [extracellular]
   Evidence: PMID 19267456

3389. Transport of HomocysteineThiolactone
   homocysteine-thiolactone [cytosol] ⇌ homocysteine-thiolactone [extracellular]
   Evidence: PMID 22406444

3390. Transport (ATP-Dependent) into Extracellular Space
   ATP [cytosol] + gamma-glutamyl-cysteine [cytosol] + H2O [cytosol] → ADP [cytosol] + H+ [cytosol] + Pi [cytosol] + gamma-glutamyl-cysteine [extracellular]
   Evidence: PMID 12897433

3391. Melatonin Diffusion, Cytosol
   melatonin [cytosol] → melatonin [extracellular]
   Evidence: PMID 15649735

3392. 6-Hydroxymelatonin Diffusion, Cytosol
   6-hydroxymelatonin [cytosol] → 6-hydroxymelatonin [extracellular]

3393. Assumed Passive Diffusion into Extracellular Space
   picolinic acid [cytosol] ⇌ picolinic acid [extracellular]

3394. Assumed Passive Diffusion into Extracellular Space
   uroporphyrin I [cytosol] ⇌ uroporphyrin I [extracellular]

3395. Assumed Passive Diffusion into Extracellular Space
   porphobilinogen [cytosol] ⇌ porphobilinogen [extracellular]

3396. Assumed Passive Diffusion into Extracellular Space
   propane-1,2-diol [cytosol] ⇌ propane-1,2-diol [extracellular]

3397. Assumed Passive Diffusion into Extracellular Space
   S-adenosylmethioninamine [cytosol] → S-adenosylmethioninamine [extracellular]
   Evidence: PMID 12031851 Closed in the default model.

3398. Assumed Passive Diffusion into Extracellular Space
   L-xylulose [cytosol] ⇌ L-xylulose [extracellular]

3399. Assumed Passive Diffusion into Extracellular Space
   D-xylulose [cytosol] ⇌ D-xylulose [extracellular]

3400. Assumed Passive Diffusion into Extracellular Space
   D-gluconic acid [cytosol] ⇌ D-gluconic acid [extracellular]

3401. Assumed Passive Diffusion into Extracellular Space
   malonic-dialdehyde [cytosol] ⇌ malonic-dialdehyde [extracellular]
   Evidence: PMID 7132582

3402. Assumed Passive Diffusion into Extracellular Space
   imidazole-4-acetate [extracellular] ⇌ imidazole-4-acetate [cytosol]

3403. Passive Diffusion into Extracellular Space
   sphinganine [extracellular] ⇌ sphinganine [cytosol]
   Evidence: PMID 16009329, 25133174

3404. MAR08737
   sphinganine [cytosol] ⇌ sphinganine [endoplasmic reticulum]

3405. Assumed Passive Diffusion into Extracellular Space
   2-arachidonoylglycerol [cytosol] ⇌ 2-arachidonoylglycerol [extracellular]
   Evidence: PMID 16808043, 25817877

3406. Transport (ATP-Dependent) into Extracellular Space
   12,13-hydroxyoctadec-9(z)-enoate [cytosol] + ATP [cytosol] + H2O [cytosol] → ADP [cytosol] + H+ [cytosol] + Pi [cytosol] + 12,13-hydroxyoctadec-9(z)-enoate [extracellular]
   Evidence: PMID 9831619, 5555776, 23104810

3407. Transport (ATP-Dependent) into Extracellular Space
   9,10-hydroxyoctadec-12(Z)-enoate [cytosol] + ATP [cytosol] + H2O [cytosol] → ADP [cytosol] + H+ [cytosol] + Pi [cytosol] + 9,10-hydroxyoctadec-12(Z)-enoate [extracellular]
   Evidence: PMID 9831619, 5555776, 23104810

3408. Transport to Extracellular Space
   fructose-1,6-bisphosphate [cytosol] ⇌ fructose-1,6-bisphosphate [extracellular]

3409. Transport of Cocaine
   cocaine [extracellular] ⇌ cocaine [cytosol]

3410. Transport of Cocaine, Endoplasmic Reticulum
   cocaine [cytosol] ⇌ cocaine [endoplasmic reticulum]

3411. Transport of 5-Amino-2-Oxopentanoic Acid, Peroxisome
   5-amino-2-oxopentanoic acid [peroxisome] ⇌ 5-amino-2-oxopentanoic acid [cytosol]

3412. Transport of 5-Amino-2-Oxopentanoic Acid, Extracellular
   5-amino-2-oxopentanoic acid [cytosol] ⇌ 5-amino-2-oxopentanoic acid [extracellular]

3413. Transport of Lanosterol, Endoplasmic Reticulum
   lanosterol [endoplasmic reticulum] → lanosterol [cytosol] Closed in the default model.

3414. Transport of Lanosterol
   lanosterol [cytosol] → lanosterol [extracellular]
   Evidence: PMID 10998465

3415. Dopamine 4-0-Sulfate Transport (Diffusion)
   Dopamine 4-O-Sulphate [cytosol] → Dopamine 4-O-Sulphate [extracellular]
   Evidence: PMID 23826355

3416. Dopamine 4-O-Glucuronide Transport, EC 3.6.3.44
   ATP [cytosol] + H2O [cytosol] + Dopamine-4-O-Glucuronide [cytosol] → ADP [cytosol] + H+ [cytosol] + Pi [cytosol] + Dopamine-4-O-Glucuronide [extracellular]
   Genes: ABCC1

3417. Dopamine 3-O-Glucuronide Transport, EC 3.6.3.44
   ATP [cytosol] + H2O [cytosol] + Dopamine-3-O-Glucuronide [cytosol] → ADP [cytosol] + H+ [cytosol] + Pi [cytosol] + Dopamine-3-O-Glucuronide [extracellular]
   Genes: ABCC1
   Evidence: PMID 8640791

3418. Transport of 5-S-Glutathionyl-L-Dopa, EC 3.6.3.44
   5-S-glutathionyl-L-dopa [cytosol] + ATP [cytosol] + H2O [cytosol] → ADP [cytosol] + H+ [cytosol] + Pi [cytosol] + 5-S-glutathionyl-L-dopa [extracellular]
   Genes: RALBP1 or ABCC1
   Evidence: PMID 9164836

3419. Transport of 5-S-Cysteinyldopa
   5-S-cysteinyldopa [cytosol] → 5-S-cysteinyldopa [extracellular] Closed in the default model.

3420. Transport of 4-S-Glutathionyl-5, 6-Dihydroxyindoline
   ATP [cytosol] + H2O [cytosol] + 4-S-Glutathionyl-5,6-Dihydroxyindoline [cytosol] → ADP [cytosol] + H+ [cytosol] + Pi [cytosol] + 4-S-Glutathionyl-5,6-Dihydroxyindoline [extracellular] Closed in the default model.

3421. Transport of 5-S-Cysteinyldopamine
   5-S-Cysteinyldopamine [cytosol] → 5-S-Cysteinyldopamine [extracellular] Closed in the default model.

3422. Transport of 5-S-Glutathionyl-Dopamine, EC 3.6.3.44
   5-S-glutathionyl-dopamine [cytosol] + ATP [cytosol] + H2O [cytosol] → ADP [cytosol] + H+ [cytosol] + Pi [cytosol] + 5-S-glutathionyl-dopamine [extracellular]
   Genes: RALBP1 or ABCC1

3423. Transport of 6, 7-Dihydroxy-1, 2, 3, 4-Tetrahydroisoquinoline
   6,7-dihydroxy-1,2,3,4-tetrahydroisoquinoline [cytosol] → 6,7-dihydroxy-1,2,3,4-tetrahydroisoquinoline [extracellular]
   Evidence: PMID 8420138 Closed in the default model.

3424. Transport of 6, 7-Dihydroxy-1, 2, 3, 4-Tetrahydroisoquinoline
   1,2-dehydrosalsolinol [cytosol] → 1,2-dehydrosalsolinol [extracellular]
   Evidence: PMID 8420138 Closed in the default model.

3425. Ganglioside Ga1 (Asialo Gm1) Endocytosis
   GA1 [extracellular] → GA1 [lysosome]

3426. Lactosylceramide Endocytosis
   Galactosyl Glucosyl Ceramide [extracellular] → Galactosyl Glucosyl Ceramide [Golgi apparatus] Closed in the default model.

3427. Lactosylceramide Endocytosis
   Galactosyl Glucosyl Ceramide [extracellular] → Galactosyl Glucosyl Ceramide [lysosome] Closed in the default model.

3428. Ganglioside Gd3 Endocytosis
   GD3 [extracellular] → GD3 [Golgi apparatus]

3429. Ganglioside Gd3 Endocytosis
   GD3 [extracellular] → GD3 [lysosome] Closed in the default model.

3430. Transport of Gd3, Lysosomal
   GD3 [lysosome] → GD3 [cytosol]

3431. Ganglioside Gm1 Endocytosis
   Ganglioside Gm1 [extracellular] → Ganglioside Gm1 [lysosome] Closed in the default model.

3432. Ganglioside Gm2 Endocytosis
   GM2 [extracellular] → GM2 [Golgi apparatus]

3433. Ganglioside Gm2 Endocytosis
   GM2 [extracellular] → GM2 [lysosome]

3434. Omega Hydroxy Testosterone Transport
   19-hydroxytestosterone [cytosol] → 19-hydroxytestosterone [endoplasmic reticulum] Closed in the default model.

3435. UDPgalactose Transport (Nuclear)
   UDP-galactose [cytosol] → UDP-galactose [nucleus] Closed in the default model.

3436. UDPgalactose Transport, Endoplasmatic Reticulum
   UDP-galactose [cytosol] → UDP-galactose [endoplasmic reticulum] Closed in the default model.

3437. Fatty Acid Intracellular Transport, Mitochondrial
   (9Z,12Z,15Z,18Z)-tetracosatetraenoyl-CoA [cytosol] ⇌ (9Z,12Z,15Z,18Z)-tetracosatetraenoyl-CoA [mitochondria]

3438. Fatty Acid Intracellular Transport, Mitochondrial
   (6Z,9Z,12Z,15Z,18Z)-tetracosapentaenoyl-CoA [cytosol] ⇌ (6Z,9Z,12Z,15Z,18Z)-tetracosapentaenoyl-CoA [mitochondria]

3439. Fatty Acid Intracellular Transport, Mitochondrial
   (9Z,12Z,15Z,18Z,21Z)-tetracosapentaenoyl-CoA [cytosol] ⇌ (9Z,12Z,15Z,18Z,21Z)-tetracosapentaenoyl-CoA [mitochondria]

3440. Transport of 3, 4-Dihydroxyphenylethanol via Passive Diffusion
   3,4-Dihydroxyphenylethanol [extracellular] ⇌ 3,4-Dihydroxyphenylethanol [cytosol]

3441. Galactocerebroside Intracellular Transport
   D-galactosyl-N-acylsphingosine [cytosol] ⇌ D-galactosyl-N-acylsphingosine [endoplasmic reticulum]

3442. Galactocerebroside Intracellular Transport
   D-galactosyl-N-acylsphingosine [cytosol] → D-galactosyl-N-acylsphingosine [nucleus] Closed in the default model.

3443. Ceramide Transport Protei
   ceramide pool [cytosol] → ceramide pool [nucleus] Closed in the default model.

3444. Transport of Gd1A
   GD1a [Golgi apparatus] → GD1a [cytosol] Closed in the default model.

3445. ADP/ATP Transporter, Golgi
   ADP [Golgi apparatus] + ATP [cytosol] → ADP [cytosol] + ATP [Golgi apparatus] Closed in the default model.

3446. Transport of Gd1B
   GD1b [cytosol] ⇌ GD1b [lysosome]

3447. Adenosine 3', 5'-Bisphosphate Lysosome Transport
   PAP [lysosome] → PAP [cytosol] Closed in the default model.

3448. Glucuronidated bile acid excretion (CA-24G)
   ATP [cytosol] + H2O [cytosol] + Cholic acid-24glucuronide, CA-24G [cytosol] → ADP [cytosol] + H+ [cytosol] + Pi [cytosol] + Cholic acid-24glucuronide, CA-24G [extracellular]
   Genes: ABCC2 or ABCC3 or ABCG2
   Evidence: PMID 10529008, 25210150 Closed in the default model.

3449. Glucuronidated Compound Transport (CA-24G)
   Cholic acid-24glucuronide, CA-24G [cytosol] → Cholic acid-24glucuronide, CA-24G [endoplasmic reticulum] Closed in the default model.

3450. Glucuronidated bile acid excretion (CDCA-24G)
   ATP [cytosol] + H2O [cytosol] + Chenodeoxycholic acid-24glucuronide, CDCA-24G [cytosol] → ADP [cytosol] + H+ [cytosol] + Pi [cytosol] + Chenodeoxycholic acid-24glucuronide, CDCA-24G [extracellular]
   Genes: ABCC2 or ABCB11 or ABCC3 or ABCG2
   Evidence: PMID 10529008, 25210150 Closed in the default model.

3451. Glucuronidated Compound Transport (CDCA-24G)
   Chenodeoxycholic acid-24glucuronide, CDCA-24G [cytosol] → Chenodeoxycholic acid-24glucuronide, CDCA-24G [endoplasmic reticulum] Closed in the default model.

3452. Glucuronidated bile acid excretion (CDCA-3G)
   ATP [cytosol] + H2O [cytosol] + Chenodeoxycholic acid-3glucuronide, CDCA-3G [cytosol] → ADP [cytosol] + H+ [cytosol] + Pi [cytosol] + Chenodeoxycholic acid-3glucuronide, CDCA-3G [extracellular]
   Genes: ABCC2 or ABCB11 or ABCC3 or ABCG2
   Evidence: PMID 10529008, 25210150 Closed in the default model.

3453. Glucuronidated Compound Transport (CDCA-3G)
   Chenodeoxycholic acid-3glucuronide, CDCA-3G [cytosol] → Chenodeoxycholic acid-3glucuronide, CDCA-3G [endoplasmic reticulum] Closed in the default model.

3454. Glucuronidated bile acid excretion (DCA-24g)
   ATP [cytosol] + H2O [cytosol] + Deoxycholic acid-24glucuronide, CDA-24G [cytosol] → ADP [cytosol] + H+ [cytosol] + Pi [cytosol] + Deoxycholic acid-24glucuronide, CDA-24G [extracellular]
   Genes: ABCC2 or ABCB11 or ABCC3 or ABCG2
   Evidence: PMID 10529008, 25210150 Closed in the default model.

3455. Glucuronidated Compound Transport (DCA-24g)
   Deoxycholic acid-24glucuronide, CDA-24G [cytosol] → Deoxycholic acid-24glucuronide, CDA-24G [endoplasmic reticulum] Closed in the default model.

3456. Glucuronidated bile acid excretion (DCA-3G)
   ATP [cytosol] + H2O [cytosol] + Deoxycholic acid-3glucuronide, CDA-3G [cytosol] → ADP [cytosol] + H+ [cytosol] + Pi [cytosol] + Deoxycholic acid-3glucuronide, CDA-3G [extracellular]
   Genes: ABCC2 or ABCB11 or ABCC3 or ABCG2
   Evidence: PMID 10529008, 25210150 Closed in the default model.

3457. Glucuronidated Compound Transport (DCA-3G)
   Deoxycholic acid-3glucuronide, CDA-3G [cytosol] → Deoxycholic acid-3glucuronide, CDA-3G [endoplasmic reticulum] Closed in the default model.

3458. Glucuronidated bile acid excretion (HCA-24G)
   ATP [cytosol] + H2O [cytosol] + Hyocholic acid-24glucuronide, HCA-24G [cytosol] → ADP [cytosol] + H+ [cytosol] + Pi [cytosol] + Hyocholic acid-24glucuronide, HCA-24G [extracellular]
   Genes: ABCC2 or ABCB11 or ABCC3 or ABCG2
   Evidence: PMID 10529008, 25210150 Closed in the default model.

3459. Glucuronidated Compound Transport (HCA-24G)
   Hyocholic acid-24glucuronide, HCA-24G [cytosol] → Hyocholic acid-24glucuronide, HCA-24G [endoplasmic reticulum] Closed in the default model.

3460. Glucuronidated bile acid excretion (HCA-6G)
   ATP [cytosol] + H2O [cytosol] + Hyocholic acid-6glucuronide, HCA-6G [cytosol] → ADP [cytosol] + H+ [cytosol] + Pi [cytosol] + Hyocholic acid-6glucuronide, HCA-6G [extracellular]
   Genes: ABCC2 or ABCB11 or ABCC3 or ABCG2
   Evidence: PMID 10529008, 25210150 Closed in the default model.

3461. Glucuronidated Compound Transport (HCA-6G)
   Hyocholic acid-6glucuronide, HCA-6G [cytosol] → Hyocholic acid-6glucuronide, HCA-6G [endoplasmic reticulum] Closed in the default model.

3462. Glucuronidated bile acid excretion (HDCA-24G)
   ATP [cytosol] + H2O [cytosol] + Hyodeoxycholic acid-24glucuronide, HDCA-24G [cytosol] → ADP [cytosol] + H+ [cytosol] + Pi [cytosol] + Hyodeoxycholic acid-24glucuronide, HDCA-24G [extracellular]
   Genes: ABCC2 or ABCB11 or ABCC3 or ABCG2
   Evidence: PMID 10529008, 25210150 Closed in the default model.

3463. Glucuronidated Compound Transport (HDCA-24G)
   Hyodeoxycholic acid-24glucuronide, HDCA-24G [cytosol] → Hyodeoxycholic acid-24glucuronide, HDCA-24G [endoplasmic reticulum] Closed in the default model.

3464. Glucuronidated bile acid excretion (HDCA-6G)
   ATP [cytosol] + H2O [cytosol] + Hyodeoxycholic acid-6glucuronide, HDCA-6G [cytosol] → ADP [cytosol] + H+ [cytosol] + Pi [cytosol] + Hyodeoxycholic acid-6glucuronide, HDCA-6G [extracellular]
   Genes: ABCC2 or ABCB11 or ABCC3 or ABCG2
   Evidence: PMID 10529008, 25210150 Closed in the default model.

3465. Glucuronidated Compound Transport (HDCA-6G)
   Hyodeoxycholic acid-6glucuronide, HDCA-6G [cytosol] → Hyodeoxycholic acid-6glucuronide, HDCA-6G [endoplasmic reticulum] Closed in the default model.

3466. Glucuronidated bile acid excretion (LCA-24G)
   ATP [cytosol] + H2O [cytosol] + Lithocholic acid-24glucuronide, CDCA-24G [cytosol] → ADP [cytosol] + H+ [cytosol] + Pi [cytosol] + Lithocholic acid-24glucuronide, CDCA-24G [extracellular]
   Genes: ABCC2 or ABCB11 or ABCC3 or ABCG2
   Evidence: PMID 10529008, 25210150 Closed in the default model.

3467. Glucuronidated Compound Transport (LCA-24G)
   Lithocholic acid-24glucuronide, CDCA-24G [cytosol] → Lithocholic acid-24glucuronide, CDCA-24G [endoplasmic reticulum] Closed in the default model.

3468. Glucuronidated bile acid excretion (LCA-3G)
   ATP [cytosol] + H2O [cytosol] + Lithocholic acid-3glucuronide, CDCA-3G [cytosol] → ADP [cytosol] + H+ [cytosol] + Pi [cytosol] + Lithocholic acid-3glucuronide, CDCA-3G [extracellular]
   Genes: ABCC2 or ABCB11 or ABCC3 or ABCG2
   Evidence: PMID 10529008, 25210150 Closed in the default model.

3469. Glucuronidated Compound Transport (LCA-3G)
   Lithocholic acid-3glucuronide, CDCA-3G [cytosol] → Lithocholic acid-3glucuronide, CDCA-3G [endoplasmic reticulum] Closed in the default model.

3470. Bile salt transport (hyodeoxycholic acid)
   hyodeoxycholate [cytosol] → hyodeoxycholate [endoplasmic reticulum]
   Evidence: PMID 15975683 Closed in the default model.

3471. 1A25HVITD2tm
   1-alpha,25-dihydroxyvitamin D2 [mitochondria] → 1-alpha,25-dihydroxyvitamin D2 [cytosol] Closed in the default model.

3472. 1A25HVITD2t
   1-alpha,25-dihydroxyvitamin D2 [cytosol] → 1-alpha,25-dihydroxyvitamin D2 [extracellular] Closed in the default model.

3473. Htmi
   H+ [inner mitochondria] → H+ [mitochondria]
   Genes: SLC25A14 or UCP1 or SLC25A27 or UCP3 or UCP2 Closed in the default model.

3474. MAR10023
   biomass [cytosol] → biomass [extracellular]

3475. acyl-CoA pool transport (Cytosol to Peroxisome)
   acyl-CoA pool [cytosol] ⇌ acyl-CoA pool [peroxisome]

3476. TAG-chylomicron pool transport (Cytosol to Extracellular)
   TAG-chylomicron pool [cytosol] → TAG-chylomicron pool [extracellular] Closed in the default model.

3477. TAG-chylomicron pool transport (Cytosol to Lysosome)
   TAG-chylomicron pool [cytosol] → TAG-chylomicron pool [lysosome] Closed in the default model.

3478. 1,2-diacylglycerol-LD-PC pool transport(Cytosol to Golgi apparatus)
   1,2-diacylglycerol-LD-PC pool [cytosol] → 1,2-diacylglycerol-LD-PC pool [Golgi apparatus] Closed in the default model.

3479. 1,2-diacylglycerol-LD-PC pool transport(Cytosol to Nucleus)
   1,2-diacylglycerol-LD-PC pool [cytosol] → 1,2-diacylglycerol-LD-PC pool [nucleus] Closed in the default model.

3480. 1,2-diacylglycerol-LD-PC pool transport(Cytosol to Extracellular)
   1,2-diacylglycerol-LD-PC pool [cytosol] → 1,2-diacylglycerol-LD-PC pool [extracellular] Closed in the default model.

3481. 1,2-diacylglycerol-LD-PI pool transport(Cytosol to Extracellular)
   1,2-diacylglycerol-LD-PI pool [cytosol] ⇌ 1,2-diacylglycerol-LD-PI pool [nucleus]

3482. CDP-diacylglycerol-CL pool transport(Cytosol to Mitochondria)
   CDP-diacylglycerol-CL pool [cytosol] ⇌ CDP-diacylglycerol-CL pool [mitochondria]

3483. fatty acid-chylomicron pool transport(Cytosol to Extracellular)
   fatty acid-chylomicron pool [cytosol] → fatty acid-chylomicron pool [extracellular]

3484. fatty acid-VLDL pool transport(Cytosol to Extracellular)
   fatty acid-VLDL pool [cytosol] → fatty acid-VLDL pool [extracellular]

3485. phosphatidate-LD-PI pool transport(Cytosol to Mitochondria)
   phosphatidate-LD-PI pool [cytosol] → phosphatidate-LD-PI pool [mitochondria] Closed in the default model.

3486. phosphatidate-LD-PI pool transport(Cytosol to Endoplasmic reticulum)
   phosphatidate-LD-PI pool [cytosol] → phosphatidate-LD-PI pool [endoplasmic reticulum] Closed in the default model.

3487. protein transport (Cytosol to Endoplasmic reticulum)
   [protein] [cytosol] ⇌ [protein] [endoplasmic reticulum]

3488. N-formyl-L-glutamate transport (Cytosol to Extracellular)
   N-formyl-L-glutamate [cytosol] → N-formyl-L-glutamate [extracellular] Closed in the default model.

3489. MAR10100
   ATP [cytosol] + H2O [cytosol] + taurodehydrocholic acid [cytosol] → ADP [cytosol] + H+ [cytosol] + Pi [cytosol] + taurodehydrocholic acid [extracellular]
   Genes: ABCB11 or ABCC3
   Evidence: PMID 17404808, 19498215 Closed in the default model.

3490. MAR10101
   ATP [cytosol] + H2O [cytosol] + taurohyocholic acid [cytosol] → ADP [cytosol] + H+ [cytosol] + Pi [cytosol] + taurohyocholic acid [extracellular]
   Genes: ABCB11 or ABCC3
   Evidence: PMID 17404808, 19498215 Closed in the default model.

3491. MAR10102
   ATP [cytosol] + H2O [cytosol] + glycohyocholic acid [cytosol] → ADP [cytosol] + H+ [cytosol] + Pi [cytosol] + glycohyocholic acid [extracellular]
   Genes: ABCB11 or ABCC3
   Evidence: PMID 17404808, 19498215 Closed in the default model.

3492. MAR10109
   ATP [cytosol] + H2O [cytosol] + glycodehydrocholic acid [cytosol] → ADP [cytosol] + H+ [cytosol] + Pi [cytosol] + glycodehydrocholic acid [extracellular]
   Genes: ABCB11 or ABCC3
   Evidence: PMID 17404808, 19498215 Closed in the default model.

3493. MAR10117
   ATP [cytosol] + H2O [cytosol] + tauro-omega-muricholic acid [cytosol] → ADP [cytosol] + H+ [cytosol] + Pi [cytosol] + tauro-omega-muricholic acid [extracellular]
   Genes: ABCB11 or ABCC3
   Evidence: PMID 17404808, 19498215 Closed in the default model.

3494. MAR10126
   ATP [cytosol] + H2O [cytosol] + glycohyodeoxycholic acid [cytosol] → ADP [cytosol] + H+ [cytosol] + Pi [cytosol] + glycohyodeoxycholic acid [extracellular]
   Genes: ABCB11 or ABCC3
   Evidence: PMID 17404808, 19498215 Closed in the default model.

3495. MAR00025
   activation-ppara [nucleus] → activation-ppara [cytosol]
   Genes: ME1 or TRIB3 or SULT2A1 or HMGCS1 or G0S2 or SLC27A1 or GLIPR1 or RGL1 or TNFRSF21 or TIAM2 or PLIN2 or NPAS2 or TXNRD1
   Evidence: PMID 12505311, 14999402, 19710929, 17604218, 16476485, 18288277, 16503871, 10529898, 11330046 Closed in the default model.

3496. MAR00030
   activation-ppara [cytosol] → activation-ppara [nucleus]
   Genes: PDK4 or ABCB4 or FAS or SREBF1 or SCD or PLTP or SULT2A1 or CBX1 or CPT1A or APOA5 or EHHADH or ACADM or APOA1 or SLC27A1 or HMGCS2 or FADS2 or CD36 or MTTP or PLIN2 or FADS1 or ACSL1 or UGT2B4 or CPT2 or APOA2 or ACOX1 or FABP1 or ABCA1 or PLIN1 or PEX11A or SLC27A4 or GPD1 or ANGPTL4 or FASN or LPL or CIDEA or PNPLA2 or DGAT1 or PDIA2 or CYP4A11 or ACACA
   Evidence: PMID 12505311, 14999402, 19710929, 17604218, 16476485, 18288277, 16503871, 10529898, 11330046 Closed in the default model.

3497. MAR01592
   7alpha,12alpha-dihydroxycholest-4-en-3-one [endoplasmic reticulum] + ATP [endoplasmic reticulum] + H2O [endoplasmic reticulum] → 7alpha,12alpha-dihydroxycholest-4-en-3-one [cytosol] + ADP [endoplasmic reticulum] + H+ [endoplasmic reticulum] + Pi [endoplasmic reticulum]
   Evidence: PMID 12543708 Closed in the default model.

3498. MAR01593
   7alpha,12alpha-dihydroxycholest-4-en-3-one [cytosol] → 7alpha,12alpha-dihydroxycholest-4-en-3-one [endoplasmic reticulum]
   Evidence: PMID 12543708 Closed in the default model.

3499. Transport of 7Alpha, 12Alpha-Dihydroxycholest-4-En-3-One, Active Transport
   7alpha,12alpha-dihydroxycholest-4-en-3-one [cytosol] + ATP [cytosol] + H2O [cytosol] → ADP [cytosol] + H+ [cytosol] + Pi [cytosol] + 7alpha,12alpha-dihydroxycholest-4-en-3-one [extracellular]
   Genes: ABCB11 or ABCC3 or ABCC11
   Evidence: PMID 19498215 Closed in the default model.

3500. MAR09581
   guanidine [cytosol] → guanidine [extracellular]
   Genes: SLC22A3 or SLC22A1 Closed in the default model.

3501. MAR09582
   guanidine [extracellular] + H+ [extracellular] → guanidine [cytosol] + H+ [cytosol]
   Genes: SLC47A1 or SLC47A2 Closed in the default model.

3502. MAR09583
   metformin [cytosol] → metformin [extracellular]
   Genes: SLC22A2 or SLC22A1 Closed in the default model.

3503. MAR09584
   H+ [extracellular] + metformin [extracellular] → H+ [cytosol] + metformin [cytosol]
   Genes: SLC47A1 or SLC47A2 Closed in the default model.

3504. MAR00018
   cholesterol [cytosol] ⇌ cholesterol [extracellular]
   Genes: NPC1L1

3505. MAR00019
   cholesterol-ester pool [extracellular] → cholesterol-ester pool [lysosome]
   Genes: SCARB1

3506. MAR03597
   cholesterol-ester pool [lysosome] → cholesterol-ester pool [endoplasmic reticulum] Closed in the default model.

3507. MAR00020
   cholesterol-ester pool [cytosol] ⇌ cholesterol-ester pool [endoplasmic reticulum]

3508. MAR00444
   glycerol [cytosol] → glycerol [extracellular]
   Genes: AQP7 or AQP3 or AQP7B
   Evidence: PMID 9124577 Closed in the default model.

3509. Water And Glycerol Transport by Aqp
   glycerol [extracellular] + H2O [extracellular] → glycerol [cytosol] + H2O [cytosol]
   Genes: AQP9 or AQP10 or AQP7 or AQP3 Closed in the default model.

3510. MAR00446
   glycerol [cytosol] ⇌ glycerol [mitochondria]
   Evidence: PMID 9124577

3511. MAR00469
   ATP [cytosol] + H2O [cytosol] + PE-LD pool [cytosol] → ADP [cytosol] + H+ [cytosol] + PE-LD pool [extracellular] + Pi [cytosol]
   Evidence: PMID 12663868, 16622704, 17404808 Closed in the default model.

3512. Phosphatidylethanolamine Flippase, EC 3.6.3.1
   ATP [cytosol] + H2O [cytosol] + PE-LD pool [extracellular] → ADP [cytosol] + H+ [cytosol] + PE-LD pool [cytosol] + Pi [cytosol]
   Genes: ABCB4 or ATP8A1 or ATP10A
   Evidence: PMID 10198212, 10856717, 11353404 Closed in the default model.

3513. MAR08528
   PE-LD pool [cytosol] ⇌ PE-LD pool [mitochondria]

3514. MAR00464
   PE-LD pool [cytosol] → PE-LD pool [endoplasmic reticulum] Closed in the default model.

3515. Phosphatidylethanolamine Flippase, EC 3.6.3.1
   ATP [cytosol] + H2O [cytosol] + PE-LD pool [cytosol] → ADP [cytosol] + H+ [cytosol] + PE-LD pool [mitochondria] + Pi [cytosol]
   Genes: ATP8A1 or ATP10A
   Evidence: PMID 10198212, 10856717, 11353404

3516. Phosphatidylethanolamine Transport, EC 2.3.1.12
   PE-LD pool [extracellular] → PE-LD pool [cytosol]
   Evidence: PMID 11591435, 12814641, 15599942, 1679347, 7487879, 8188243 Closed in the default model.

3517. MAR01910
   ATP [endoplasmic reticulum] + cholesterol [endoplasmic reticulum] + H2O [endoplasmic reticulum] → ADP [endoplasmic reticulum] + cholesterol [cytosol] + H+ [endoplasmic reticulum] + Pi [endoplasmic reticulum]
   Evidence: PMID 15209530 Closed in the default model.

3518. MAR01911
   ATP [cytosol] + cholesterol [cytosol] + H2O [cytosol] → ADP [cytosol] + cholesterol [extracellular] + H+ [cytosol] + Pi [cytosol]
   Genes: (ABCG5 and ABCG8) or ABCA1 or ABCG1
   Evidence: PMID 12663868, 16622704, 17404808 Closed in the default model.

3519. MAR01919, EC 2.8.2.2
   cholesterol + PAPS → cholesterol-sulfate + H+ + PAP  (cytosol)
   Genes: SULT2B1 or SULT1A3

3520. MAR07949
   cholesterol-sulfate [cytosol] → cholesterol-sulfate [endoplasmic reticulum] Closed in the default model.

3521. Transport of Cholesterol Sulfate, Extracellular Space, within Lipoproteins
   cholesterol-sulfate [cytosol] → cholesterol-sulfate [extracellular]
   Evidence: PMID 10998465

3522. MAR01915
   cholesterol [cytosol] → cholesterol [mitochondria] Closed in the default model.

3523. MAR05046
   cholesterol [lysosome] ⇌ cholesterol [mitochondria]
   Genes: STARD3

3524. MAR01917
   cholesterol [cytosol] ⇌ cholesterol [lysosome]
   Genes: HDLBP or NPC1

3525. MAR05045
   cholesterol [lysosome] ⇌ cholesterol [endoplasmic reticulum]

3526. Cholesterol Intracellular Transport
   cholesterol [endoplasmic reticulum] → cholesterol [mitochondria]
   Evidence: PMID 12370263, 12770731 Closed in the default model.

3527. ATP-Binding Cassette (ABC) Tcdb:3.A.1.204.5
   ATP [endoplasmic reticulum] + cholesterol [endoplasmic reticulum] + H2O [endoplasmic reticulum] → ADP [endoplasmic reticulum] + cholesterol [extracellular] + H+ [endoplasmic reticulum] + Pi [endoplasmic reticulum]
   Genes: ABCG5 and ABCG8
   Evidence: PMID 15209530 Closed in the default model.

3528. MAR01916
   cholesterol [cytosol] ⇌ cholesterol [Golgi apparatus]
   Genes: HDLBP or NPC1

3529. MAR08661
   ATP [cytosol] + cholesterol [Golgi apparatus] + H2O [cytosol] → ADP [cytosol] + cholesterol [cytosol] + H+ [cytosol] + Pi [cytosol]
   Genes: ABCA1

3530. MAR01530
   cholesterol [cytosol] → cholesterol [endoplasmic reticulum] Closed in the default model.

3531. MAR04321
   fructose [cytosol] → fructose [extracellular]
   Genes: SLC2A9 or SLC2A11 or SLC2A8 or SLC2A5 or SLC2A2 or SLC2A7
   Evidence: PMID 12750891 Closed in the default model.

3532. MAR08872
   fructose [extracellular] + Na+ [extracellular] → fructose [cytosol] + Na+ [cytosol]
   Genes: SLC5A9 Closed in the default model.

3533. MAR04844, EC 2.3.1.85
   adenosine [cytosol] + inosine [extracellular] ⇌ adenosine [extracellular] + inosine [cytosol]
   Genes: FASN
   Evidence: PMID 1550832, 8438778

3534. MAR04845
   adenosine [extracellular] + Na+ [extracellular] → adenosine [cytosol] + Na+ [cytosol]
   Genes: SLC28A2 or SLC28A1 or SLC28A3
   Evidence: PMID 12856181, 10772724 Closed in the default model.

3535. MAR05032
   adenosine [cytosol] → adenosine [extracellular]
   Genes: SLC29A1 or SLC29A4 or SLC29A2
   Evidence: PMID 12838422, 12006583, 14747464, 16595656, 17187757, 17279066, 7479738 Closed in the default model.

3536. MAR06355
   adenosine [extracellular] + 2 Na+ [extracellular] → adenosine [cytosol] + 2 Na+ [cytosol]
   Genes: SLC28A3
   Evidence: PMID 12856181 Closed in the default model.

3537. MAR05031
   adenosine [cytosol] ⇌ adenosine [mitochondria]
   Genes: SLC29A1
   Evidence: PMID 12838422, 12006583, 14747464, 16595656, 17187757, 17279066, 7479738

3538. MAR07714
   adenosine [cytosol] ⇌ adenosine [lysosome]
   Genes: SLC29A3

3539. Adenosine Transport Cnt3
   adenosine [extracellular] + H+ [extracellular] → adenosine [cytosol] + H+ [cytosol]
   Genes: SLC29A4 or SLC28A3 Closed in the default model.

3540. MAR05042
   inosine [cytosol] ⇌ inosine [extracellular]
   Genes: SLC29A1 or SLC29A2
   Evidence: PMID 12838422, 12006583, 14747464, 16595656, 17187757, 17279066, 7479738

3541. MAR06353
   inosine [extracellular] + Na+ [extracellular] → inosine [cytosol] + Na+ [cytosol]
   Genes: SLC28A2 or SLC28A3
   Evidence: PMID 12856181, 10772724 Closed in the default model.

3542. MAR06357
   inosine [extracellular] + 2 Na+ [extracellular] → inosine [cytosol] + 2 Na+ [cytosol]
   Genes: SLC28A3
   Evidence: PMID 12856181 Closed in the default model.

3543. Inosine Transport in via Proton Symport, Reversible
   H+ [extracellular] + inosine [extracellular] → H+ [cytosol] + inosine [cytosol]
   Genes: SLC28A3 Closed in the default model.

3544. MAR04861
   inositol [cytosol] ⇌ inositol [extracellular]
   Genes: SLC2A13
   Evidence: PMID 10785372, 1313850, 1992775, 3085711, 7822436, 8240303

3545. MAR08911
   inositol [extracellular] + Na+ [extracellular] → inositol [cytosol] + Na+ [cytosol]
   Genes: SLC5A3

3546. MAR04860
   inositol [cytosol] → inositol [endoplasmic reticulum]
   Evidence: PMID 10785372, 1313850, 1992775, 3085711, 7822436, 8240303

3547. MAR08912
   inositol [extracellular] + 2 Na+ [extracellular] → inositol [cytosol] + 2 Na+ [cytosol]
   Genes: SLC5A11 or SLC5A3

3548. MAR09611
   H+ [extracellular] + inositol [extracellular] → H+ [cytosol] + inositol [cytosol]
   Genes: SLC2A13

3549. MAR04958
   ribose [cytosol] ⇌ ribose [extracellular]
   Evidence: PMID 15234337

3550. Ribose Transport in via Proton Symporter
   H+ [extracellular] + ribose [extracellular] → H+ [cytosol] + ribose [cytosol]
   Evidence: PMID 15234337 Closed in the default model.

3551. MAR04983
   Na+ [extracellular] + thymidine [extracellular] → Na+ [cytosol] + thymidine [cytosol]
   Genes: SLC28A1
   Evidence: PMID 12856181, 10772724 Closed in the default model.